One subsystem of Lactobacillus brevis strain NPS-QW-145 (Tjmoutinho/Lactobacillus), a genome-scale metabolic model of Levilactobacillus brevis: 7 reactions and 11 genes.
The model file names no subsystems; reactions are grouped by the subsystem or pathway that their identifiers have in BiGG, VMH, KEGG or MetaCyc, so a group may be only a fragment of its pathway.

reaction | equation | compartment | EC | gene rule | PMID
Propane-1,2-diol hydro-lyase | 1,2-Propanediol -> H2O + Propanal | cytosol | 4.2.1.28 | 1580__SBML_DOTBSBML_DOT__peg_._1949 or 1580__SBML_DOTBSBML_DOT__peg_._1947 or 1580__SBML_DOTBSBML_DOT__peg_._1948 | -
Propane-1,3-diol:NAD+ 1-oxidoreductase | NADH + H+ + Propanal <-> NAD + Optal | cytosol | 1.1.1.1, 1.1.1.202 | 1580__SBML_DOTBSBML_DOT__peg_._120 | -
ATP:propanoate phosphotransferase | ATP + Propionate <-> ADP + Propionyl phosphate | cytosol | 2.7.2.1, 2.7.2.15 | (1580__SBML_DOTBSBML_DOT__peg_._1188 or 1580__SBML_DOTBSBML_DOT__peg_._422) or 1580__SBML_DOTBSBML_DOT__peg_._1935 | -
propanoyl-CoA:phosphate propanoyltransferase | Phosphate + Propionyl-CoA <-> CoA + Propionyl phosphate | cytosol | 2.3.1.-, 2.3.1.222, 2.3.1.8 | 1580__SBML_DOTBSBML_DOT__peg_._995 | -
(S)-Methylmalonyl-CoA hydrolase | H2O + D-methylmalonyl-CoA <-> CoA + H+ + Methylmalonate | cytosol | 3.1.2.17 | 1580__SBML_DOTBSBML_DOT__peg_._264 | -
2-Hydroxybutyrate:NAD+ oxidoreductase | NAD + 2-Hydroxybutyrate <-> NADH + H+ + 2-Oxobutyrate | cytosol | 1.1.1.27 | 1580__SBML_DOTBSBML_DOT__peg_._1753 or 1580__SBML_DOTBSBML_DOT__peg_._844 | -
propanoyl-CoA:formate C-propanoyltransferase | CoA + 2-Oxobutyrate -> Formate + Propionyl-CoA | cytosol | 2.3.1.-, 2.3.1.54 | - | -

Genes: 1580__SBML_DOTBSBML_DOT__peg_._1949, 1580__SBML_DOTBSBML_DOT__peg_._1947, 1580__SBML_DOTBSBML_DOT__peg_._1948, 1580__SBML_DOTBSBML_DOT__peg_._995, 1580__SBML_DOTBSBML_DOT__peg_._1188, 1580__SBML_DOTBSBML_DOT__peg_._422, 1580__SBML_DOTBSBML_DOT__peg_._1935, 1580__SBML_DOTBSBML_DOT__peg_._264, 1580__SBML_DOTBSBML_DOT__peg_._120, 1580__SBML_DOTBSBML_DOT__peg_._1753, 1580__SBML_DOTBSBML_DOT__peg_._844

Subsystem: Propanoate metabolism